# DNA replication - Francisella tularensis subsp. holarctica PHIT-FT049
KEGG pathway fto03030
Organism: Francisella tularensis subsp. holarctica PHIT-FT049 (Prokaryotes > Bacteria > other Gammaproteobacteria > Francisella)
Projected from a reference pathway through KEGG orthologs, so not all of it need apply to this organism.
Class: Genetic Information Processing > Replication and repair

Genes
* X557_05225: DNA polymerase III subunit epsilon [K02342; EC 2.7.7.7]
* X557_02540: DNA polymerase III subunit alpha [K02337; EC 2.7.7.7]
* X557_08250: DNA polymerase III subunit delta' [K02341; EC 2.7.7.7]
* X557_09720: DNA polymerase III subunit delta [K02340; EC 2.7.7.7]
* X557_01115: DNA polymerase III subunit chi [K02339; EC 2.7.7.7]
* X557_00010: DNA polymerase III subunit beta [K02338; EC 2.7.7.7]
* X557_05350: DNA helicase [K02314; EC 5.6.2.3]
* dnaG (X557_05475): DNA primase [K02316; EC 2.7.7.101]
* X557_00080: single-stranded DNA-binding protein [K03111]
* rnhA (X557_04505): ribonuclease H [K03469; EC 3.1.26.4]
* rnhB (X557_06160): ribonuclease HII [K03470; EC 3.1.26.4]
* X557_08570: DNA polymerase I [K02335; EC 2.7.7.7]
* ligA (X557_03615): NAD-dependent DNA ligase LigA [K01972; EC 6.5.1.2]
